AGORA2 Streptococcus mutans ST6: Glutathione metabolism
Organism: Streptococcus mutans ST6
5 reactions and 8 genes.

reaction | equation | compartment | EC | gene rule | PMID
AMPTASECG: Alanyl Aminopeptidase (Cys-Gly) | L-cysteinylglycine + Water → L-cysteine + Glycine | cytosol | 3.4.11.1, 3.4.11.2, 3.4.11.23, 3.4.13.-, 3.4.13.18 | (WP_002262966.1 or SMU85_RS08375) or SMU85_RS01370 or SMU85_RS01435 | -
GLUCYS: Gamma-Glutamylcysteine Synthetase | ATP + L-cysteine + L-glutamate → ADP + gamma-L-Glutamyl-L-cysteine + proton + hydrogenphosphate | cytosol | 6.3.2.2 | SMU85_RS05255 | -
GTHS: Glutathione Synthetase | ATP + gamma-L-Glutamyl-L-cysteine + Glycine → ADP + Reduced glutathione + proton + hydrogenphosphate | cytosol | 6.3.2.3 | SMU85_RS05255 | -
GTHRD: glutathione disulfide reductase | 2 Reduced glutathione + Nicotinamide adenine dinucleotide phosphate ⇌ Oxidized glutathione + proton + Nicotinamide adenine dinucleotide phosphate - reduced | cytosol | 1.8.1.7 | SMU85_RS05155 or WP_002297817.1 | -
TPTHOR: trypanothione:hydroperoxide oxidoreductase | N1,N8-Bis(glutathionyl)spermidine + Hydroperoxide ⇌ Water + ROH + Trypanothione disulfide | cytosol | - | ahpC | -